AGORA2 Vibrio parahaemolyticus AQ3810: Primary amine metabolism
Organism: Vibrio parahaemolyticus AQ3810
3 reactions and 3 genes.

- H2O + N-Methyl-2-oxoglutaramate <=> 2-Oxoglutarate + methylammonium in the cytosol. N-Methyl-2-oxoglutaramate methylamidohydrolase, encoded by WP_005464054.1 or WP_011105986.1.
- FAD + H2O + trimethylamine => FADH2 + H+ + Trimethylamine N-oxide in the cytosol. NADH:trimethylamine-N-oxide oxidoreductase, irreversible, encoded by WP_005462326.1.
- 2 H+ + NADH + Trimethylamine N-oxide => H2O + NAD+ + trimethylamine in the cytosol. NADH:trimethylamine-N-oxide oxidorductase, irreversible, encoded by WP_005462326.1.